Reactions with no subsystem in Lactobacillus delbrueckii subsp. allosunkii (part 1 of 2)
Subsystem of Lactobacillus delbrueckii subsp. sunkii strain JCM 17838 (Tjmoutinho/Lactobacillus), a genome-scale metabolic model of Lactobacillus delbrueckii subsp. allosunkii. It holds 267 reactions and 184 genes.

reaction | equation | compartment | EC | gene rule | PMID
N-Acyl-L-aspartate amidohydrolase | H2O + N-Acyl-L-aspartate ⇌ L-Aspartate + Carboxylic acid | cytosol | 3.5.1.15 | 1050107_._3_._peg_._365 | -
aminopeptidase | H2O + gly-asp-L ⇌ Glycine + L-Aspartate | cytosol | 3.4.13.18 | 1050107_._3_._peg_._575 or 1050107_._3_._peg_._1300 | -
Gly-Phe aminopeptidase | H2O + Gly-Phe ⇌ Glycine + L-Phenylalanine | cytosol | 3.4.11.2 | 1050107_._3_._peg_._575 or 1050107_._3_._peg_._1300 | -
aminopeptidase | H2O + L-alanylglycine ⇌ Glycine + L-Alanine | cytosol | 3.4.13.18 | 1050107_._3_._peg_._575 or 1050107_._3_._peg_._1300 | -
Gly-Try aminopeptidase | H2O + Gly-Tyr ⇌ Glycine + L-Tyrosine | cytosol | 3.4.11.2 | 1050107_._3_._peg_._575 or 1050107_._3_._peg_._1300 | -
aminopeptidase | H2O + Gly-Gln ⇌ Glycine + L-Glutamine | cytosol | 3.4.13.18 | 1050107_._3_._peg_._575 or 1050107_._3_._peg_._1300 | -
Gly-Cys aminopeptidase | H2O + Gly-Cys ⇌ Glycine + L-Cysteine | cytosol | 3.4.11.2 | 1050107_._3_._peg_._575 or 1050107_._3_._peg_._1300 | -
methionyl aminopeptidase | H2O + gly-glu-L ⇌ L-Glutamate + Glycine | cytosol | - | 1050107_._3_._peg_._575 or 1050107_._3_._peg_._1300 | -
10-Formyltetrahydrofolate:L-glutamate ligase (ADP-forming) | ATP + L-Glutamate + 10-Formyltetrahydrofolate → ADP + Phosphate + H+ + 10-Formyl-THF-L-glutamate | cytosol | 6.3.2.12, 6.3.2.17 | 1050107_._3_._peg_._726 and 1050107_._3_._peg_._726 | -
methionyl aminopeptidase | H2O + ala-L-glu-L ⇌ L-Glutamate + L-Alanine | cytosol | - | 1050107_._3_._peg_._575 or 1050107_._3_._peg_._1300 | -
ATP:L-glutamate 1-phosphotransferase | ATP + L-Glutamate + H+ ⇌ ADP + L-Glutamyl 1-phosphate | cytosol | 2.7.2.13 | 1050107_._3_._peg_._643 | -
GramPositiveBiomass auto biomass | 41.2914 ATP + 0.00793966 NAD + 0.00793966 NADP + 0.00793966 CoA + 0.00793966 FAD + 0.00793966 Pyridoxal phosphate + 0.00793966 S-Adenosyl-L-methionine + 0.261005 L-Glutamate + 0.00793966 Heme + 0.00793966 Mn2+ + 0.409331 Glycine + 0.00793966 Zn2+ + 0.267561 L-Alanine + 0.0424026 GTP + 0.323695 L-Lysine + 0.148326 L-Aspartate + 0.00793966 GSH + 0.00793966 Sulfate + 0.193398 L-Arginine + 0.0261242 CTP + 0.261005 L-Glutamine + 0.216753 L-Serine + 0.00793966 TPP + 0.00793966 Cu2+ + 0.113498 L-Methionine + 0.0282247 UTP + 0.00793966 Ca2+ + 0.0544956 L-Tryptophan + 0.176189 L-Phenylalanine + 41.257 H+ + 0.11104 L-Tyrosine + 0.056954 L-Cysteine + 0.00793966 Tetrahydrofolate + 0.00793966 Cl- + 0.34746 L-Leucine + 0.0134098 dATP + 0.00793966 Putrescine + 0.0819482 L-Histidine + 0.161028 L-Proline + 0.148326 L-Asparagine + 0.00793966 Co2+ + 0.307716 L-Valine + 0.186842 L-Threonine + 0.00793966 Calomide + 0.00793966 10-Formyltetrahydrofolate + 0.00793966 K+ + 0.00793966 Riboflavin + 0.0134636 dGTP + 0.00793966 Mg + 0.00793966 Spermidine + 0.270429 L-Isoleucine + 0.00793966 5-Methyltetrahydrofolate + 0.0134636 dCTP + 0.0134098 TTP + 0.00793966 Siroheme + 0.00180606 Bactoprenyl diphosphate + 0.00793966 Fe2+ + 0.00793966 fe3 + 0.00180606 tcam + 0.00793966 ACP + 0.00793966 2-Demethylmenaquinone 8 + 0.00793966 Menaquinone 8 + 0.00858713 phosphatidylethanolamine dioctadecanoyl + 0.00858713 Phosphatidylglycerol dioctadecanoyl + 0.00793966 Ubiquinone-8 + 0.00180606 Peptidoglycan polymer (n subunits) + 0.00180606 glycerol teichoic acid (n=45), linked, unsubstituted + 0.00180606 glycerol teichoic acid (n=45), linked, D-ala substituted + 0.00180606 glycerol teichoic acid (n=45), linked, glucose substituted + 0.00858713 Diisoheptadecanoylphosphatidylethanolamine + 0.00858713 Dianteisoheptadecanoylphosphatidylethanolamine + 0.00858713 Diisoheptadecanoylphosphatidylglycerol + 0.00858713 Dianteisoheptadecanoylphosphatidylglycerol + 0.00180606 Stearoyllipoteichoic acid (n=24), linked, unsubstituted + 0.00180606 Isoheptadecanoyllipoteichoic acid (n=24), linked, unsubstituted + 0.00180606 Anteisoheptadecanoyllipoteichoic acid (n=24), linked, unsubstituted + 0.00180606 Stearoyllipoteichoic acid (n=24), linked, glucose substituted + 0.00180606 Isoheptadecanoyllipoteichoic acid (n=24), linked, glucose substituted + 0.00180606 Anteisoheptadecanoyllipoteichoic acid (n=24), linked, glucose substituted + 0.00180606 Stearoyllipoteichoic acid (n=24), linked, N-acetyl-D-glucosamine + 0.00180606 Isoheptadecanoyllipoteichoic acid (n=24), linked, N-acetyl-D-glucosamine + 0.00180606 Anteisoheptadecanoyllipoteichoic acid (n=24), linked, N-acetyl-D-glucosamine + 0.00180606 Stearoyllipoteichoic acid (n=24), linked, D-alanine substituted + 0.00180606 Isoheptadecanoyllipoteichoic acid (n=24), linked, D-alanine substituted + 0.00180606 Anteisoheptadecanoyllipoteichoic acid (n=24), linked, D-alanine substituted + 0.00858713 Stearoylcardiolipin (B. subtilis) + 0.00858713 Isoheptadecanoylcardiolipin (B. subtilis) + 0.00858713 Anteisoheptadecanoylcardiolipin (B. subtilis) + Protein biosynthesis + DNA replication + RNA transcription → 45.354 H2O + 41.257 ADP + 41.2491 Phosphate + 0.184893 PPi + 0.00793966 Dimethylbenzimidazole + 0.00793966 Cobinamide + Biomass + 0.00793966 apo-ACP + 0.00722423 Peptidoglycan polymer (n-1 subunits) | cytosol | - | - | -
Peptidoglycan subunit synthesis | Undecaprenyl-diphospho-N-acetylmuramoyl--N-acetylglucosamine-L-ala-D-glu-meso-2-6-diaminopimeloyl-D-ala-D-ala + Peptidoglycan polymer (n-1 subunits) ⇌ Bactoprenyl diphosphate + Peptidoglycan polymer (n subunits) | cytosol | - | 1050107_._3_._peg_._1408 or 1050107_._3_._peg_._954 | -
Teichoic acid (glucose substituted) export | Prenol-45n teichoic acid-glucose substituted + Peptidoglycan polymer (n-1 subunits) → H+ + Undecaprenylphosphate + glycerol teichoic acid (n=45), linked, glucose substituted | cytosol | 3.6.3.40 | - | -
Teichoic acid (D-alanine substituted) export | Prenol-45n teichoic acid-alanine substituted + Peptidoglycan polymer (n-1 subunits) → H+ + Undecaprenylphosphate + glycerol teichoic acid (n=45), linked, D-ala substituted | cytosol | 3.6.3.40 | - | -
Teichoic acid (unsubstituted) export | Prenol-45n teichoic acid + Peptidoglycan polymer (n-1 subunits) → H+ + Undecaprenylphosphate + glycerol teichoic acid (n=45), linked, unsubstituted | cytosol | 3.6.3.40 | - | -
methionyl aminopeptidase | H2O + ala-L-Thr-L ⇌ L-Alanine + L-Threonine | cytosol | - | 1050107_._3_._peg_._575 or 1050107_._3_._peg_._1300 | -
aminopeptidase | H2O + Ala-Gln ⇌ L-Alanine + L-Glutamine | cytosol | 3.4.13.18 | 1050107_._3_._peg_._575 or 1050107_._3_._peg_._1300 | -
aminopeptidase | H2O + ala-L-asp-L ⇌ L-Alanine + L-Aspartate | cytosol | 3.4.13.18 | 1050107_._3_._peg_._575 or 1050107_._3_._peg_._1300 | -
aminopeptidase | H2O + Ala-His ⇌ L-Alanine + L-Histidine | cytosol | 3.4.13.18 | 1050107_._3_._peg_._575 or 1050107_._3_._peg_._1300 | -
methionyl aminopeptidase | H2O + H+ + met-L-ala-L ⇌ L-Alanine + L-Methionine | cytosol | - | 1050107_._3_._peg_._575 or 1050107_._3_._peg_._1300 | -
aminopeptidase | H2O + Gly-Met ⇌ Glycine + L-Methionine | cytosol | 3.4.13.18 | 1050107_._3_._peg_._575 or 1050107_._3_._peg_._1300 | -
Gly-Leu aminopeptidase | H2O + Gly-Leu ⇌ Glycine + L-Leucine | cytosol | 3.4.11.2 | 1050107_._3_._peg_._575 or 1050107_._3_._peg_._1300 | -
Glycodeoxycholate amidohydrolase | H2O + Glycodeoxycholate ⇌ Glycine + Deoxycholate | cytosol | 3.5.1.24 | 1050107_._3_._peg_._310 or 1050107_._3_._peg_._493 | -
methionyl aminopeptidase | H2O + gly-asn-L ⇌ Glycine + L-Asparagine | cytosol | - | 1050107_._3_._peg_._575 or 1050107_._3_._peg_._1300 | -
Taurodeoxycholate amidohydrolase | H2O + Taurodeoxycholate ⇌ Taurine + Deoxycholate | cytosol | 3.5.1.24 | 1050107_._3_._peg_._310 or 1050107_._3_._peg_._493 | -
thiazole phosphate synthesis | ATP + L-Tyrosine + L-Cysteine + 1-deoxy-D-xylulose5-phosphate → H2O + CO2 + PPi + AMP + L-Alanine + 2 H+ + 4-Methyl-5--2-phosphoethyl-thiazole + 4-Hydroxy-benzylalcohol | cytosol | - | 1050107_._3_._peg_._752 | -
O-Succinyl-L-homoserine succinate-lyase (adding cysteine) | Succinate + H+ + Cystathionine ⇌ L-Cysteine + O-Succinyl-L-homoserine | cytosol | 2.5.1.48 | 1050107_._3_._peg_._1304 | -
O-Acylcarnitine acylhydrolase | H2O + O-Acylcarnitine ⇌ Carboxylic acid + H+ + Carnitine | cytosol | 3.1.1.28 | 1050107_._3_._peg_._603 | -
rxn07056 | H2O + Amide ⇌ NH3 + Carboxylic acid | cytosol | 3.5.1.1, 3.5.1.12, 3.5.1.19 | 1050107_._3_._peg_._915 | -
isohexadecanoyl-lipoteichoic acid synthesis (n=24), linked, unsubstituted | 24 CDPglycerol + Diglucosyl-1,2 diisohexadecanoylglycerol ⇌ 24 CMP + 24 H+ + Isohexadecanoyllipoteichoic acid (n=24), linked, unsubstituted | cytosol | 2.7.8.12 | 1050107_._3_._peg_._481 | -
isohexadecanoyl-lipoteichoic acid synthesis (n=24), unlinked, D-alanine substituted | 24 ATP + 24 D-Alanine + Isohexadecanoyllipoteichoic acid (n=24), linked, unsubstituted → 24 PPi + 24 AMP + 48 H+ + Isohexadecanoyllipoteichoic acid (n=24), linked, D-alanine substituted | cytosol | - | 1050107_._3_._peg_._5 | -
isohexadecanoyl-lipoteichoic acid synthesis (n=24), linked, glucose substituted | 24 UDP-glucose + Isohexadecanoyllipoteichoic acid (n=24), linked, unsubstituted ⇌ 24 UDP + Isohexadecanoyllipoteichoic acid (n=24), linked, glucose substituted | cytosol | 2.4.1.52 | 1050107_._3_._peg_._484 | -
[Acyl-carrier-protein] acetyltransferase | CoA + Myristoyl-ACP ⇌ Myristoyl-CoA + ACP | cytosol | - | 1050107_._3_._peg_._886 | -
stearyl-ACP:[acyl-carrier-protein] transferase | CoA + H+ + Octodecanoyl-ACP ⇌ strcoa + ACP | cytosol | 2.3.1.3 | 1050107_._3_._peg_._886 | -
13-methyl-tetra-decanoyl-ACP:[acyl-carrier-protein] transferase | CoA + 2 H+ + 13-methyl-tetra-decanoyl-ACP ⇌ fa3coa + ACP | cytosol | 2.3.1.0 | 1050107_._3_._peg_._886 | -
2-methylbutanoyl-CoA:[acyl-carrier-protein] transferase | 2-Methylbutyryl-CoA + ACP ⇌ CoA + H+ + 2-methylbutyryl-ACP | cytosol | 2.3.1.0 | 1050107_._3_._peg_._886 | -
4-methyl-3-oxo-hexanoyl-ACP:malonyl-[acyl-carrier-protein] C-acyltransferase (decarboxylating) | Malonyl-acyl-carrierprotein- + 2-methylbutyryl-ACP → CO2 + ACP + 4-methyl-3-oxo-hexanoyl-ACP | cytosol | 2.3.1.0 | 1050107_._3_._peg_._884 and 1050107_._3_._peg_._888 | -
2-methylpropionyl-CoA:[acyl-carrier-protein] transferase | Isobutyryl-CoA + ACP ⇌ CoA + H+ + isobutyryl-ACP | cytosol | 2.3.1.0 | 1050107_._3_._peg_._886 | -
2-methylpropionyl-ACP:malonyl-[acyl-carrier-protein] C-acyltransferase (decarboxylating) | Malonyl-acyl-carrierprotein- + isobutyryl-ACP → CO2 + ACP + 4-methyl-3-oxo-pentanoyl-ACP | cytosol | 2.3.1.0 | 1050107_._3_._peg_._884 and 1050107_._3_._peg_._888 | -
14-methyl-hexa-decanoyl-ACP:[acyl-carrier-protein] transferase | CoA + 2 H+ + 14-methyl-hexa-decanoyl-ACP ⇌ fa12coa + ACP | cytosol | 2.3.1.0 | 1050107_._3_._peg_._886 | -
anteisoheptadecanoyl-1-acylglycerol-3-phosphate O-acyltransferase | fa12coa + 1-anteisoheptadecanoyl-sn-glycerol 3-phosphate → CoA + H+ + 1,2-dianteisoheptadecanoyl-sn-glycerol 3-phosphate | cytosol | 2.3.1.51 | - | -
anteisoheptadecanoyl-phosphatidate cytidylyltransferase | CTP + 1,2-dianteisoheptadecanoyl-sn-glycerol 3-phosphate ⇌ PPi + H+ + CDP-1,2-dianteisoheptadecanoylglycerol | cytosol | 2.7.7.41 | 1050107_._3_._peg_._1227 | -
anteisoheptadecanoyl-CDPdiacylglycerol:sn-glycerol-3-phosphate 3-phosphatidyltransferase | Glycerol-3-phosphate + CDP-1,2-dianteisoheptadecanoylglycerol ⇌ CMP + Dianteisoheptadecanoylphosphatidylglycerophosphate | cytosol | 2.7.8.5 | 1050107_._3_._peg_._613 | -
anteisoheptadecanoyl-Phosphatidylglycerophosphate phosphohydrolase | H2O + Dianteisoheptadecanoylphosphatidylglycerophosphate → Phosphate + H+ + Dianteisoheptadecanoylphosphatidylglycerol | cytosol | 3.1.3.27 | - | -
anteisoheptadecanoyl-cardiolipin synthase | 2 Dianteisoheptadecanoylphosphatidylglycerol → Glycerol + Anteisoheptadecanoylcardiolipin (B. subtilis) | cytosol | - | - | -
Glycerophosphodiester phosphodiesterase (Glycerophosphoglycerol) | H2O + Glycerophosphoglycerol ⇌ H+ + Glycerol-3-phosphate + Glycerol | cytosol | 3.1.4.46 | 1050107_._3_._peg_._1708 or 1050107_._3_._peg_._1710 | -
isopentadecanoyl-CDPdiacylglycerol:sn-glycerol-3-phosphate 3-phosphatidyltransferase | Glycerol-3-phosphate + CDP-1,2-diisopentadecanoylglycerol ⇌ CMP + Diisopentadecanoylphosphatidylglycerophosphate | cytosol | 2.7.8.5 | 1050107_._3_._peg_._613 | -
anteisopentadecanoyl-CDPdiacylglycerol:sn-glycerol-3-phosphate 3-phosphatidyltransferase | Glycerol-3-phosphate + CDP-1,2-dianteisopentadecanoylglycerol ⇌ CMP + Dianteisopentadecanoylphosphatidylglycerophosphate | cytosol | 2.7.8.5 | 1050107_._3_._peg_._613 | -
Phosphatidylglycerol synthase (n-C16:0) | Glycerol-3-phosphate + CDP-1,2-dihexadecanoylglycerol ⇌ CMP + Phosphatidylglycerophosphate dihexadecanoyl | cytosol | 2.7.8.5 | 1050107_._3_._peg_._613 | -
Phosphatidylglycerol synthase (n-C18:1) | Glycerol-3-phosphate + CDP-1,2-dioctadec-11-enoylglycerol ⇌ CMP + Phosphatidylglycerophosphate dioctadec-11-enoyl | cytosol | 2.7.8.5 | 1050107_._3_._peg_._613 | -
isohexadecanoyl-CDPdiacylglycerol:sn-glycerol-3-phosphate 3-phosphatidyltransferase | Glycerol-3-phosphate + CDP-1,2-diisohexadecanoylglycerol ⇌ CMP + Diisohexadecanoylphosphatidylglycerophosphate | cytosol | 2.7.8.5 | 1050107_._3_._peg_._613 | -
Phosphatidylglycerol synthase (n-C18:0) | Glycerol-3-phosphate + CDP-1,2-dioctadecanoylglycerol ⇌ CMP + Phosphatidylglycerophosphate dioctadecanoyl | cytosol | 2.7.8.5 | 1050107_._3_._peg_._613 | -
Phosphatidylglycerol synthase (n-C14:1) | Glycerol-3-phosphate + CDP-1,2-ditetradec-7-enoylglycerol ⇌ CMP + Phosphatidylglycerophosphate ditetradec-7-enoyl | cytosol | 2.7.8.5 | 1050107_._3_._peg_._613 | -
Phosphatidylglycerol synthase (n-C14:0) | Glycerol-3-phosphate + CDP-1,2-ditetradecanoylglycerol ⇌ CMP + Phosphatidylglycerophosphate ditetradecanoyl | cytosol | 2.7.8.5 | 1050107_._3_._peg_._613 | -
isoheptadecanoyl-CDPdiacylglycerol:sn-glycerol-3-phosphate 3-phosphatidyltransferase | Glycerol-3-phosphate + CDP-1,2-diisoheptadecanoylglycerol ⇌ CMP + Diisoheptadecanoylphosphatidylglycerophosphate | cytosol | 2.7.8.5 | 1050107_._3_._peg_._613 | -
isoheptadecanoyl-Phosphatidylglycerophosphate phosphohydrolase | H2O + Diisoheptadecanoylphosphatidylglycerophosphate → Phosphate + H+ + Diisoheptadecanoylphosphatidylglycerol | cytosol | 3.1.3.27 | - | -
isoheptadecanoyl-cardiolipin synthase | 2 Diisoheptadecanoylphosphatidylglycerol → Glycerol + Isoheptadecanoylcardiolipin (B. subtilis) | cytosol | - | - | -
isotetradecanoyl-CDPdiacylglycerol:sn-glycerol-3-phosphate 3-phosphatidyltransferase | Glycerol-3-phosphate + CDP-1,2-diisotetradecanoylglycerol ⇌ CMP + Diisotetradecanoylphosphatidylglycerophosphate | cytosol | 2.7.8.5 | 1050107_._3_._peg_._613 | -
Phosphatidylglycerol synthase (n-C12:0) | Glycerol-3-phosphate + CDP-1,2-didodecanoylglycerol ⇌ CMP + Phosphatidylglycerophosphate didodecanoyl | cytosol | 2.7.8.5 | 1050107_._3_._peg_._613 | -
Phosphatidylglycerol synthase (n-C16:1) | Glycerol-3-phosphate + CDP-1,2-dihexadec-9-enoylglycerol ⇌ CMP + Phosphatidylglycerophosphate dihexadec-9-enoyl | cytosol | 2.7.8.5 | 1050107_._3_._peg_._613 | -
isoheptadecanoyl-glycerol-3-phosphate O-acyltransferase | Glycerol-3-phosphate + fa11coa → CoA + 1-isoheptadecanoyl-sn-glycerol 3-phosphate | cytosol | 2.3.1.15 | - | -
isoheptadecanoyl-1-acylglycerol-3-phosphate O-acyltransferase | fa11coa + 1-isoheptadecanoyl-sn-glycerol 3-phosphate → CoA + H+ + 1,2-diisoheptadecanoyl-sn-glycerol 3-phosphate | cytosol | 2.3.1.51 | - | -
isoheptadecanoyl-phosphatidate cytidylyltransferase | CTP + 1,2-diisoheptadecanoyl-sn-glycerol 3-phosphate ⇌ PPi + H+ + CDP-1,2-diisoheptadecanoylglycerol | cytosol | 2.7.7.41 | 1050107_._3_._peg_._1227 | -
isoheptadecanoyl-CDPdiacylglycerol-serine O-phosphatidyltransferase | L-Serine + CDP-1,2-diisoheptadecanoylglycerol → CMP + 2 H+ + Diisoheptadecanoylphosphatidylserine | cytosol | 2.7.8.8 | - | -
isoheptadecanoyl-phosphatidylserine decarboxylase | 2 H+ + Diisoheptadecanoylphosphatidylserine → CO2 + Diisoheptadecanoylphosphatidylethanolamine | cytosol | 4.1.1.65 | - | -
isoheptadecanoyl-phosphatidic acid phosphatase | H2O + 1,2-diisoheptadecanoyl-sn-glycerol 3-phosphate → Phosphate + H+ + 1,2-Diisoheptadecanoyl-sn-glycerol | cytosol | 3.1.3.4 | - | -
isoheptadecanoyl-UDP-glucosyltransferase (monoglucosyl) | UDP-glucose + 1,2-Diisoheptadecanoyl-sn-glycerol → UDP + Monoglucosyl-1,2 diisoheptadecanoylglycerol | cytosol | - | - | -
isoheptadecanoyl-UDP-glucosyltransferase (diglucosyl) | UDP-glucose + Monoglucosyl-1,2 diisoheptadecanoylglycerol → UDP + Diglucosyl-1,2 diisoheptadecanoylglycerol | cytosol | - | - | -
isoheptadecanoyl-lipoteichoic acid synthesis (n=24), linked, unsubstituted | 24 CDPglycerol + Diglucosyl-1,2 diisoheptadecanoylglycerol ⇌ 24 CMP + 24 H+ + Isoheptadecanoyllipoteichoic acid (n=24), linked, unsubstituted | cytosol | 2.7.8.12 | 1050107_._3_._peg_._481 | -
isoheptadecanoyl-lipoteichoic acid synthesis (n=24), linked, glucose substituted | 24 UDP-glucose + Isoheptadecanoyllipoteichoic acid (n=24), linked, unsubstituted ⇌ 24 UDP + Isoheptadecanoyllipoteichoic acid (n=24), linked, glucose substituted | cytosol | 2.4.1.52 | 1050107_._3_._peg_._484 | -
isoheptadecanoyl-lipoteichoic acid synthesis (n=24), unlinked, D-alanine substituted | 24 ATP + 24 D-Alanine + Isoheptadecanoyllipoteichoic acid (n=24), linked, unsubstituted → 24 PPi + 24 AMP + 48 H+ + Isoheptadecanoyllipoteichoic acid (n=24), linked, D-alanine substituted | cytosol | - | 1050107_._3_._peg_._5 | -
isoheptadecanoyl-lipoteichoic acid synthesis (n=24), linked, N-acetylglucosamine substituted | 24 UDP-N-acetylglucosamine + Isoheptadecanoyllipoteichoic acid (n=24), linked, unsubstituted → 24 UDP + Isoheptadecanoyllipoteichoic acid (n=24), linked, N-acetyl-D-glucosamine | cytosol | 2.7.8.- | - | -
Lysophospholipase L1 (2-acylglycerophosphotidate, n-C18:0) (periplasm) | H+ + Glycerol-3-phosphate + ocdca → H2O + 1-octadecanoyl-sn-glycerol 3-phosphate | cytosol | 3.1.1.5 | - | -
Phospholipase A2 (phosphatidate, n-C18:0) (periplasm) | 2 H+ + ocdca + 1-octadecanoyl-sn-glycerol 3-phosphate → H2O + 1,2-dioctadecanoyl-sn-glycerol 3-phosphate | cytosol | 3.1.1.4 | - | -
CDP-diacylglycerol synthetase (n-C18:0) | CTP + 1,2-dioctadecanoyl-sn-glycerol 3-phosphate ⇌ PPi + H+ + CDP-1,2-dioctadecanoylglycerol | cytosol | 2.7.7.41 | 1050107_._3_._peg_._1227 | -
Phosphatidate phosphatase (n-C18:0) | H2O + 1,2-dioctadecanoyl-sn-glycerol 3-phosphate → Phosphate + H+ + 1,2-Diacyl-sn-glycerol dioctadecanoyl | cytosol | 3.1.3.4 | - | -
stearoyl-UDP-glucosyltransferase (monoglucosyl) | UDP-glucose + 1,2-Diacyl-sn-glycerol dioctadecanoyl → UDP + Monoglucosyl-1,2 distearoylglycerol | cytosol | - | - | -
stearoyl-UDP-glucosyltransferase (diglucosyl) | UDP-glucose + Monoglucosyl-1,2 distearoylglycerol → UDP + Diglucosyl-1,2 distearoylglycerol | cytosol | - | - | -
stearoyl-lipoteichoic acid synthesis (n=24), linked, unsubstituted | 24 CDPglycerol + Diglucosyl-1,2 distearoylglycerol ⇌ 24 CMP + 24 H+ + Stearoyllipoteichoic acid (n=24), linked, unsubstituted | cytosol | 2.7.8.12 | 1050107_._3_._peg_._481 | -
stearoyl-lipoteichoic acid synthesis (n=24), linked, glucose substituted | 24 UDP-glucose + Stearoyllipoteichoic acid (n=24), linked, unsubstituted ⇌ 24 UDP + Stearoyllipoteichoic acid (n=24), linked, glucose substituted | cytosol | 2.4.1.52 | 1050107_._3_._peg_._484 | -
stearoyl-lipoteichoic acid synthesis (n=24), unlinked, D-alanine substituted | 24 ATP + 24 D-Alanine + Stearoyllipoteichoic acid (n=24), linked, unsubstituted → 24 PPi + 24 AMP + 48 H+ + Stearoyllipoteichoic acid (n=24), linked, D-alanine substituted | cytosol | - | 1050107_._3_._peg_._5 | -
stearoyl-lipoteichoic acid synthesis (n=24), linked, N-acetylglucosamine substituted | 24 UDP-N-acetylglucosamine + Stearoyllipoteichoic acid (n=24), linked, unsubstituted → 24 UDP + Stearoyllipoteichoic acid (n=24), linked, N-acetyl-D-glucosamine | cytosol | 2.7.8.- | - | -
anteisoheptadecanoyl-glycerol-3-phosphate O-acyltransferase | Glycerol-3-phosphate + fa12coa → CoA + 1-anteisoheptadecanoyl-sn-glycerol 3-phosphate | cytosol | 2.3.1.15 | - | -
anteisoheptadecanoyl-CDPdiacylglycerol-serine O-phosphatidyltransferase | L-Serine + CDP-1,2-dianteisoheptadecanoylglycerol → CMP + 2 H+ + Dianteisoheptadecanoylphosphatidylserine | cytosol | 2.7.8.8 | - | -
anteisoheptadecanoyl-phosphatidylserine decarboxylase | 2 H+ + Dianteisoheptadecanoylphosphatidylserine → CO2 + Dianteisoheptadecanoylphosphatidylethanolamine | cytosol | 4.1.1.65 | - | -
anteisoheptadecanoyl-phosphatidic acid phosphatase | H2O + 1,2-dianteisoheptadecanoyl-sn-glycerol 3-phosphate → Phosphate + H+ + 1,2-Dianteisoheptadecanoyl-sn-glycerol | cytosol | 3.1.3.4 | - | -
anteisoheptadecanoyl-UDP-glucosyltransferase (monoglucosyl) | UDP-glucose + 1,2-Dianteisoheptadecanoyl-sn-glycerol → UDP + Monoglucosyl-1,2 dianteisoheptadecanoylglycerol | cytosol | - | - | -
anteisoheptadecanoyl-UDP-glucosyltransferase (diglucosyl) | UDP-glucose + Monoglucosyl-1,2 dianteisoheptadecanoylglycerol → UDP + Diglucosyl-1,2 dianteisoheptadecanoylglycerol | cytosol | - | - | -
anteisoheptadecanoyl-lipoteichoic acid synthesis (n=24), linked, unsubstituted | 24 CDPglycerol + Diglucosyl-1,2 dianteisoheptadecanoylglycerol ⇌ 24 CMP + 24 H+ + Anteisoheptadecanoyllipoteichoic acid (n=24), linked, unsubstituted | cytosol | 2.7.8.12 | 1050107_._3_._peg_._481 | -
anteisoheptadecanoyl-lipoteichoic acid synthesis (n=24), linked, glucose substituted | 24 UDP-glucose + Anteisoheptadecanoyllipoteichoic acid (n=24), linked, unsubstituted ⇌ 24 UDP + Anteisoheptadecanoyllipoteichoic acid (n=24), linked, glucose substituted | cytosol | 2.4.1.52 | 1050107_._3_._peg_._484 | -
anteisoheptadecanoyl-lipoteichoic acid synthesis (n=24), unlinked, D-alanine substituted | 24 ATP + 24 D-Alanine + Anteisoheptadecanoyllipoteichoic acid (n=24), linked, unsubstituted → 24 PPi + 24 AMP + 48 H+ + Anteisoheptadecanoyllipoteichoic acid (n=24), linked, D-alanine substituted | cytosol | - | 1050107_._3_._peg_._5 | -
anteisoheptadecanoyl-lipoteichoic acid synthesis (n=24), linked, N-acetylglucosamine substituted | 24 UDP-N-acetylglucosamine + Anteisoheptadecanoyllipoteichoic acid (n=24), linked, unsubstituted → 24 UDP + Anteisoheptadecanoyllipoteichoic acid (n=24), linked, N-acetyl-D-glucosamine | cytosol | 2.7.8.- | - | -
12-methyl-tetra-decanoyl-ACP:[acyl-carrier-protein] transferase | CoA + 2 H+ + 12-methyl-tetra-decanoyl-ACP ⇌ fa4coa + ACP | cytosol | 2.3.1.0 | 1050107_._3_._peg_._886 | -
12-methyl-tridecanoyl-ACP:[acyl-carrier-protein] transferase | CoA + 2 H+ + 12-methyl-tridecanoyl-ACP ⇌ fa1coa + ACP | cytosol | 2.3.1.0 | 1050107_._3_._peg_._886 | -
15-methyl-hexa-decanoyl-ACP:[acyl-carrier-protein] transferase | CoA + 2 H+ + 15-methyl-hexa-decanoyl-ACP ⇌ fa11coa + ACP | cytosol | 2.3.1.0 | 1050107_._3_._peg_._886 | -
14-methyl-pentadecanoyl-ACP:[acyl-carrier-protein] transferase | CoA + 2 H+ + 14-methyl-pentadecanoyl-ACP ⇌ fa6coa + ACP | cytosol | 2.3.1.0 | 1050107_._3_._peg_._886 | -
3-methylbutanoyl-CoA:[acyl-carrier-protein] transferase | Isovaleryl-CoA + ACP ⇌ CoA + H+ + isovaleryl-ACP | cytosol | 2.3.1.0 | 1050107_._3_._peg_._886 | -
3-methylbutanoyl-ACP:malonyl-[acyl-carrier-protein] C-acyltransferase (decarboxylating) | Malonyl-acyl-carrierprotein- + isovaleryl-ACP → CO2 + ACP + 5-methyl-3-oxo-hexanoyl-ACP | cytosol | 2.3.1.0 | 1050107_._3_._peg_._884 and 1050107_._3_._peg_._888 | -
5-methyl-3-oxo-hexanoyl-ACP:NADP+ oxidoreductase | NADPH + H+ + 5-methyl-3-oxo-hexanoyl-ACP → NADP + 5-methyl-3-hydroxy-hexanoyl-ACP | cytosol | 1.1.1.0 | - | -
5-methyl-3-hydroxy-hexanoyl-ACP hydro-lyase | 5-methyl-3-hydroxy-hexanoyl-ACP → H2O + 5-methyl-trans-hex-2-enoyl-ACP | cytosol | 4.2.1.0 | - | -
5-methyl-trans-hex-2-enoyl-ACP:NAD+ oxidoreductase (A-specific) | NADH + H+ + 5-methyl-trans-hex-2-enoyl-ACP → NAD + 5-methyl-hexanoyl-ACP | cytosol | 1.3.1.0 | 1050107_._3_._peg_._894 | -
5-methyl-hexanoyl-ACP:malonyl-[acyl-carrier-protein] C-acyltransferase (decarboxylating) | Malonyl-acyl-carrierprotein- + 5-methyl-hexanoyl-ACP → CO2 + ACP + 7-methyl-3-oxo-octanoyl-ACP | cytosol | 2.3.1.0 | 1050107_._3_._peg_._884 and 1050107_._3_._peg_._888 | -
7-methyl-3-oxo-octanoyl-ACP:NADP+ oxidoreductase | NADPH + H+ + 7-methyl-3-oxo-octanoyl-ACP → NADP + 7-methyl-3-hydroxy-octanoyl-ACP | cytosol | 1.1.1.0 | - | -
7-methyl-3-hydroxy-octanoyl-ACP hydro-lyase | 7-methyl-3-hydroxy-octanoyl-ACP → H2O + 7-methyl-trans-oct-2-enoyl-ACP | cytosol | 4.2.1.0 | - | -
7-methyl-trans-oct-2-enoyl-ACP:NAD+ oxidoreductase (A-specific) | NADH + H+ + 7-methyl-trans-oct-2-enoyl-ACP → NAD + 7-methyl-octanoyl-ACP | cytosol | 1.3.1.0 | 1050107_._3_._peg_._894 | -
7-methyl-octanoyl-ACP:malonyl-[acyl-carrier-protein] C-acyltransferase (decarboxylating) | Malonyl-acyl-carrierprotein- + 7-methyl-octanoyl-ACP → CO2 + ACP + 9-methyl-3-oxo-decanoyl-ACP | cytosol | 2.3.1.0 | 1050107_._3_._peg_._884 and 1050107_._3_._peg_._888 | -
9-methyl-3-oxo-decanoyl-ACP:NADP+ oxidoreductase | NADPH + H+ + 9-methyl-3-oxo-decanoyl-ACP → NADP + 9-methyl-3-hydroxy-decanoyl-ACP | cytosol | 1.1.1.0 | - | -
9-methyl-3-hydroxy-decanoyl-ACP hydro-lyase | 9-methyl-3-hydroxy-decanoyl-ACP → H2O + 9-methyl-trans-dec-2-enoyl-ACP | cytosol | 4.2.1.0 | - | -
9-methyl-trans-dec-2-enoyl-ACP:NAD+ oxidoreductase (A-specific) | NADH + H+ + 9-methyl-trans-dec-2-enoyl-ACP → NAD + 9-methyl-decanoyl-ACP | cytosol | 1.3.1.0 | 1050107_._3_._peg_._894 | -
9-methyl-decanoyl-ACP:malonyl-[acyl-carrier-protein] C-acyltransferase (decarboxylating) | Malonyl-acyl-carrierprotein- + 9-methyl-decanoyl-ACP → CO2 + ACP + 11-methyl-3-oxo-dodecanoyl-ACP | cytosol | 2.3.1.0 | 1050107_._3_._peg_._884 and 1050107_._3_._peg_._888 | -
11-methyl-3-oxo-dodecanoyl-ACP:NADP+ oxidoreductase | NADPH + H+ + 11-methyl-3-oxo-dodecanoyl-ACP → NADP + 11-methyl-3-hydroxy-dodecanoyl-ACP | cytosol | 1.1.1.0 | - | -
11-methyl-3-hydroxy-dodecanoyl-ACP hydro-lyase | 11-methyl-3-hydroxy-dodecanoyl-ACP → H2O + 11-methyl-trans-dodec-2-enoyl-ACP | cytosol | 4.2.1.0 | - | -
11-methyl-trans-dodec-2-enoyl-ACP:NAD+ oxidoreductase (A-specific) | NADH + H+ + 11-methyl-trans-dodec-2-enoyl-ACP → NAD + 11-methyl-dodecanoyl-ACP | cytosol | 1.3.1.0 | 1050107_._3_._peg_._894 | -
11-methyl-dodecanoyl-ACP:malonyl-[acyl-carrier-protein] C-acyltransferase (decarboxylating) | Malonyl-acyl-carrierprotein- + 11-methyl-dodecanoyl-ACP → CO2 + ACP + 13-methyl-3-oxo-tetra-decanoyl-ACP | cytosol | 2.3.1.0 | 1050107_._3_._peg_._884 and 1050107_._3_._peg_._888 | -
13-methyl-3-oxo-tetra-decanoyl-ACP:NADP+ oxidoreductase | NADPH + H+ + 13-methyl-3-oxo-tetra-decanoyl-ACP → NADP + 13-methyl-3-hydroxy-tetra-decanoyl-ACP | cytosol | 1.1.1.0 | - | -
13-methyl-3-hydroxy-tetra-decanoyl-ACP hydro-lyase | 13-methyl-3-hydroxy-tetra-decanoyl-ACP → H2O + 13-methyl-trans-tetra-dec-2-enoyl-ACP | cytosol | 4.2.1.0 | - | -
13-methyl-trans-tetra-dec-2-enoyl-ACP:NAD+ oxidoreductase (A-specific) | NADH + H+ + 13-methyl-trans-tetra-dec-2-enoyl-ACP → NAD + 13-methyl-tetra-decanoyl-ACP | cytosol | 1.3.1.0 | 1050107_._3_._peg_._894 | -
13-methyl-tetra-decanoyl-ACP:malonyl-[acyl-carrier-protein] C-acyltransferase (decarboxylating) | Malonyl-acyl-carrierprotein- + 13-methyl-tetra-decanoyl-ACP → CO2 + ACP + 15-methyl-3-oxo-hexa-decanoyl-ACP | cytosol | 2.3.1.0 | 1050107_._3_._peg_._884 and 1050107_._3_._peg_._888 | -
15-methyl-3-oxo-hexa-decanoyl-ACP:NADP+ oxidoreductase | NADPH + H+ + 15-methyl-3-oxo-hexa-decanoyl-ACP → NADP + 15-methyl-3-hydroxy-hexa-decanoyl-ACP | cytosol | 1.1.1.0 | - | -
15-methyl-3-hydroxy-hexa-decanoyl-ACP hydro-lyase | 15-methyl-3-hydroxy-hexa-decanoyl-ACP → H2O + 15-methyl-trans-hexa-dec-2-enoyl-ACP | cytosol | 4.2.1.0 | - | -
15-methyl-trans-hexa-dec-2-enoyl-ACP:NAD+ oxidoreductase (A-specific) | NADH + H+ + 15-methyl-trans-hexa-dec-2-enoyl-ACP → NAD + 15-methyl-hexa-decanoyl-ACP | cytosol | 1.3.1.0 | 1050107_._3_._peg_._894 | -
4-methyl-3-oxo-hexanoyl-ACP:NADP+ oxidoreductase | NADPH + H+ + 4-methyl-3-oxo-hexanoyl-ACP → NADP + 4-methyl-3-hydroxy-hexanoyl-ACP | cytosol | 1.1.1.0 | - | -
4-methyl-3-hydroxy-hexanoyl-ACP hydro-lyase | 4-methyl-3-hydroxy-hexanoyl-ACP → H2O + 4-methyl-trans-hex-2-enoyl-ACP | cytosol | 4.2.1.0 | - | -
4-methyl-trans-hex-2-enoyl-ACP:NAD+ oxidoreductase (A-specific) | NADH + H+ + 4-methyl-trans-hex-2-enoyl-ACP → NAD + 4-methyl-hexanoyl-ACP | cytosol | 1.3.1.0 | 1050107_._3_._peg_._894 | -
4-methyl-hexanoyl-ACP:malonyl-[acyl-carrier-protein] C-acyltransferase (decarboxylating) | Malonyl-acyl-carrierprotein- + 4-methyl-hexanoyl-ACP → CO2 + ACP + 6-methyl-3-oxo-octanoyl-ACP | cytosol | 2.3.1.0 | 1050107_._3_._peg_._884 and 1050107_._3_._peg_._888 | -
6-methyl-3-oxo-octanoyl-ACP:NADP+ oxidoreductase | NADPH + H+ + 6-methyl-3-oxo-octanoyl-ACP → NADP + 6-methyl-3-hydroxy-octanoyl-ACP | cytosol | 1.1.1.0 | - | -
6-methyl-3-hydroxy-octanoyl-ACP hydro-lyase | 6-methyl-3-hydroxy-octanoyl-ACP → H2O + 6-methyl-trans-oct-2-enoyl-ACP | cytosol | 4.2.1.0 | - | -
6-methyl-trans-oct-2-enoyl-ACP:NAD+ oxidoreductase (A-specific) | NADH + H+ + 6-methyl-trans-oct-2-enoyl-ACP → NAD + 6-methyl-octanoyl-ACP | cytosol | 1.3.1.0 | 1050107_._3_._peg_._894 | -
6-methyl-octanoyl-ACP:malonyl-[acyl-carrier-protein] C-acyltransferase (decarboxylating) | Malonyl-acyl-carrierprotein- + 6-methyl-octanoyl-ACP → CO2 + ACP + 8-methyl-3-oxo-decanoyl-ACP | cytosol | 2.3.1.0 | 1050107_._3_._peg_._884 and 1050107_._3_._peg_._888 | -